One subsystem of filtered-Reactions.tbl (DriesClose/Validation-PaRMMoSaHN), a genome-scale metabolic model of an organism or community that the file does not name: 8 reactions and 7 genes.

1. Acetoin:NAD+ oxidoreductase, EC 1.1.1.304
   NAD + ACTN <=> H+ + NADH + DTYL  (cytosol)
   Genes: EABAIN_05235
   KEGG R02343; MetaNetX MNXR107452

2. pyruvate:pyruvate acetaldehydetransferase (decarboxylating), EC 2.2.1.6, 4.1.3.18
   H+ + 2 Pyruvate => CO2 + ALCTT  (cytosol)
   Genes: (EABAIN_06315 or EABAIN_06475 or EABAIN_11345) and EABAIN_06480
   KEGG R00006; MetaNetX MNXR106335

3. 2-Acetolactate pyruvate-lyase (carboxylating), EC 2.2.1.6, 4.1.3.18
   ALCTT + TPP <=> Pyruvate + 2-Hydroxyethyl-ThPP  (cytosol)
   Genes: (EABAIN_06315 or EABAIN_06475 or EABAIN_11345) and EABAIN_06480
   KEGG R03050; MetaNetX MNXR107912

4. pyruvate:thiamin diphosphate acetaldehydetransferase (decarboxylating), EC 2.2.1.6, 4.1.3.18
   H+ + Pyruvate + TPP => CO2 + 2-Hydroxyethyl-ThPP  (cytosol)
   Genes: EABAIN_00235 and (EABAIN_00240 or EABAIN_06480) and (EABAIN_06315 or EABAIN_06475 or EABAIN_11345)
   KEGG R00014; MetaNetX MNXR102428

5. (S)-2-Aceto-2-hydroxybutanoate pyruvate-lyase (carboxylating), EC 2.2.1.6, 4.1.3.18
   2-Hydroxyethyl-ThPP + 2-Oxobutyrate <=> TPP + 2-Aceto-2-hydroxybutanoate  (cytosol)
   Genes: (EABAIN_06315 or EABAIN_06475 or EABAIN_11345) and EABAIN_06480

6. (S)-2-Acetolactate pyruvate-lyase (carboxylating), EC 2.2.1.6, 4.1.3.18
   TPP + (2S)-2-hydroxy-2-methyl-3-oxobutanoate <=> Pyruvate + 2-Hydroxyethyl-ThPP  (cytosol)
   Genes: (EABAIN_06315 or EABAIN_06475 or EABAIN_11345) and EABAIN_06480

7. pyruvate:2-oxobutanoate acetaldehydetransferase (decarboxylating), EC 2.2.1.6, 4.1.3.18
   H+ + Pyruvate + 2-Oxobutyrate => CO2 + 2-Aceto-2-hydroxybutanoate  (cytosol)
   Genes: (EABAIN_06315 or EABAIN_06475 or EABAIN_11345) and EABAIN_06480

8. pyruvate:pyruvate acetaldehydetransferase (decarboxylating), EC 2.2.1.6, 4.1.3.18
   H+ + 2 Pyruvate => CO2 + (2S)-2-hydroxy-2-methyl-3-oxobutanoate  (cytosol)
   Genes: (EABAIN_06315 or EABAIN_06475 or EABAIN_11345) and EABAIN_06480

Genes: EABAIN_06315, EABAIN_06475, EABAIN_11345, EABAIN_06480, EABAIN_00235, EABAIN_00240, EABAIN_05235

Subsystem: pyruvate fermentation to (S)-acetoin